AGORA2 Helicobacter pylori BM013A: Glutathione metabolism
Organism: Helicobacter pylori BM013A
6 reactions and 3 genes.
Reactions are grouped by the subsystem they have in other AGORA2 strains.

1. (5-Glutamyl)-peptide:amino-acid 5-glutamyltransferase (5GLUP5T1), EC 2.3.2.2
   L-3-Cyanoalanine + L-glutamate + H+ <-> gamma-Glutamyl-beta-cyanoalanine + H2O  (cytoplasm)
   Genes: Helicobacter_pylori_BM013A__.RAST.CDS.1048
   MetaNetX MNXR74185

2. (5-Glutamyl)-peptide:amino-acid 5-glutamyltransferase (5GLUP5T2), EC 2.3.2.2
   L-3-Cyanoalanine + L-glutamate + 2 H+ -> gamma-Glutamyl-3-aminopropiononitrile + CO2 + H2O  (cytoplasm)
   Genes: Helicobacter_pylori_BM013A__.RAST.CDS.1048
   MetaNetX MNXR79647

3. Alanyl Aminopeptidase (Cys-Gly) (AMPTASECG), EC 3.4.11.1, 3.4.11.2, 3.4.11.23, 3.4.13.-, 3.4.13.18
   L-cysteinylglycine + H2O -> L-cysteine + Glycine  (cytoplasm)
   Genes: Helicobacter_pylori_BM013A__.RAST.CDS.1244 or Helicobacter_pylori_BM013A__.RAST.CDS.518
   Rhea 28786; KEGG R00899; MetaNetX MNXR95828

4. Gamma-Glutamylcysteine Synthetase (GLUCYS), EC 6.3.2.2
   ATP + L-cysteine + L-glutamate -> ADP + gamma-L-Glutamyl-L-cysteine + H+ + phosphate  (cytoplasm)
   Rhea 13288; KEGG R00894; MetaNetX MNXR100074

5. Glutathione Synthetase (GTHS), EC 6.3.2.3
   ATP + gamma-L-Glutamyl-L-cysteine + Glycine -> ADP + Reduced glutathione + H+ + phosphate  (cytoplasm)
   Rhea 13560; KEGG R00497; MetaNetX MNXR100450

6. Gamma-glutamyltransferase (GGTA), EC 2.3.2.2
   L-cysteinylglycine + L-glutamate -> Reduced glutathione + H2O  (cytoplasm)
   Genes: Helicobacter_pylori_BM013A__.RAST.CDS.1048
   MetaNetX MNXR31648

Genes: Helicobacter_pylori_BM013A__.RAST.CDS.1048, Helicobacter_pylori_BM013A__.RAST.CDS.1244, Helicobacter_pylori_BM013A__.RAST.CDS.518